One subsystem of Path2Models BMID000000142546, a genome-scale metabolic model of Rhodospirillum rubrum F11: 9 reactions and 9 genes.
The model assigns no subsystems; reactions are grouped by the KEGG pathway of their KEGG reaction, so a group may be only a fragment of its pathway. Arrows are two-way because the pipeline did not curate directions.

1. S-adenosylmethioninamine:spermidine 3-aminopropyltransferase, EC 2.5.1.16, 2.5.1.22
   H(+) + 5'-S-methyl-5'-thioadenosine + spermine(4+) ⇌ spermidine(3+) + S-adenosylmethioninaminium  (intracellular)
   Genes: F11_08715
   KEGG R02869

2. 3-Hydroxypropionyl-CoA hydro-lyase, EC 4.2.1.116, 4.2.1.17
   H2O + acryloyl-CoA(4-) ⇌ 3-hydroxypropanoyl-CoA(4-)  (intracellular)
   Genes: F11_09430 or F11_19440
   KEGG R03045

3. malonyl-CoA carboxy-lyase (acetyl-CoA-forming), EC 4.1.1.9
   H(+) + malonyl-CoA(5-) ⇌ CO(2) + acetyl-CoA(4-)  (intracellular)
   Genes: F11_07985
   KEGG R00233

4. 3-Oxopropanoate:NAD+ oxidoreductase (decarboxylating, CoA-acetylating), EC 1.2.1.-, 1.2.1.18, 1.2.1.27
   CoA + 3-oxopropanoate + NAD(+) ⇌ NADH(2-) + CO(2) + acetyl-CoA(4-)  (intracellular)
   Genes: F11_07955 or F11_10650
   KEGG R00705

5. 3-Oxopropanoate:NADP+ oxidoreductase (decarboxylating, CoA-acetylating), EC 1.2.1.-, 1.2.1.18
   CO(2) + acetyl-CoA(4-) + NADPH ⇌ CoA + 3-oxopropanoate + NADP(+)  (intracellular)
   Genes: F11_07955 or F11_10650
   KEGG R00706

6. L-Alanine:3-oxopropanoate aminotransferase, EC 2.6.1.18
   3-oxopropanoate + L-alanine zwitterion ⇌ beta-alanine zwitterion + pyruvate  (intracellular)
   Genes: F11_07950
   KEGG R00907

7. (R)-Pantoate:beta-alanine ligase (AMP-forming), EC 6.3.2.1
   H(+) + diphosphate(3-) + AMP + (R)-pantothenate ⇌ beta-alanine zwitterion + ATP + (R)-pantoate  (intracellular)
   Genes: F11_17015
   KEGG R02473

8. L-aspartate 1-carboxy-lyase (beta-alanine-forming), EC 4.1.1.11, 4.1.1.15
   H(+) + L-aspartate(1-) ⇌ CO(2) + beta-alanine zwitterion  (intracellular)
   Genes: F11_00960
   KEGG R00489

9. beta-alanine:2-oxoglutarate aminotransferase, EC 2.6.1.19, 2.6.1.55
   3-oxopropanoate + L-glutamate ⇌ beta-alanine zwitterion + 2-oxoglutarate  (intracellular)
   Genes: F11_07950
   KEGG R00908

Genes: F11_08715, F11_09430, F11_19440, F11_07985, F11_07955, F11_10650, F11_07950, F11_17015, F11_00960

Subsystem: beta-Alanine metabolism